One subsystem of bin21.fa_assembly.RAST.mdl (vicru93/Community-scale-metabolic-modelling-in-AD), a genome-scale metabolic model of an organism or community that the file does not name: 3 reactions and 8 genes.
The model file names no subsystems; reactions are grouped by the subsystem or pathway that their identifiers have in BiGG, VMH, KEGG or MetaCyc, so a group may be only a fragment of its pathway.

reaction | equation | compartment | EC | gene rule | PMID
Glutathione:hydrogen-peroxide oxidoreductase | H2O2 + 2 GSH => 2 H2O + Oxidized glutathione | cytosol | 1.11.1.9 | bin21.fa_assembly.RAST.CDS.586 and bin21.fa_assembly.RAST.CDS.1844 and bin21.fa_assembly.RAST.CDS.931 | -
glutathione gamma-glutamylaminopeptidase | H2O + GSH <=> L-Glutamate + Cys-Gly | cytosol | 2.3.2.2, 3.4.19.13 | bin21.fa_assembly.RAST.CDS.1392 | -
L-cysteinylglycine dipeptidase | H2O + Cys-Gly <=> Glycine + L-Cysteine | cytosol | 3.4.11.23, 3.4.11.2, 3.4.13.-, 3.4.11.1, 3.4.13.18 | bin21.fa_assembly.RAST.CDS.1700_mRNA and bin21.fa_assembly.RAST.CDS.450_mRNA and bin21.fa_assembly.RAST.CDS.1700 and bin21.fa_assembly.RAST.CDS.450 | -

Genes: bin21.fa_assembly.RAST.CDS.1700_mRNA, bin21.fa_assembly.RAST.CDS.450_mRNA, bin21.fa_assembly.RAST.CDS.1700, bin21.fa_assembly.RAST.CDS.450, bin21.fa_assembly.RAST.CDS.586, bin21.fa_assembly.RAST.CDS.1844, bin21.fa_assembly.RAST.CDS.931, bin21.fa_assembly.RAST.CDS.1392

Subsystem: Glutathione metabolism